A KEGG organism pathway
Organism: Novosphingobium sp. THN1 (Prokaryotes > Bacteria > Alphaproteobacteria > Novosphingobium)
The steps and any description are KEGG's general ones. This genome's genes are matched to them by orthology.
Only part of this genome's gene assignments is listed here.

## Reaction sequence 1 (genes listed for only part of it)
(1) Acetyl-CoA => Pyruvate. 2 Reduced ferredoxin + Acetyl-CoA + CO2 + 2 H+ <=> 2 Oxidized ferredoxin + Pyruvate + CoA (R01196, EC 1.2.7.11). Catalysed by 2-oxoglutarate/2-oxoacid ferredoxin oxidoreductase subunit beta: C7W88_11605.
(2) Pyruvate => Phosphoenolpyruvate. ATP + Pyruvate + Orthophosphate <=> AMP + Phosphoenolpyruvate + Diphosphate (R00206, EC 2.7.9.1). Catalysed by pyruvate, orthophosphate dikinase: C7W88_13905.
(3) Phosphoenolpyruvate => Oxaloacetate. Orthophosphate + Oxaloacetate <=> H2O + Phosphoenolpyruvate + CO2 (R00345, EC 4.1.1.31). Catalysed by phosphoenolpyruvate carboxylase: C7W88_15215.
(4) Oxaloacetate => (S)-Malate. (S)-Malate + NAD+ <=> Oxaloacetate + NADH + H+ (R00342, EC 1.1.1.37). Catalysed by malate dehydrogenase: mdh (C7W88_10075).
(5) (S)-Malate <=> Fumarate. (S)-Malate <=> Fumarate + H2O (R01082, EC 4.2.1.2). Catalysed by fumarate hydratase, class I: C7W88_05160; fumarate hydratase, class II: fumC (C7W88_11245).
(6) Fumarate <=> Succinate. Quinone + Succinate <=> Hydroquinone + Fumarate (R02164, EC 1.3.5.1). Catalysed by succinate dehydrogenase flavoprotein subunit: C7W88_11545; succinate dehydrogenase iron-sulfur subunit: C7W88_14595; succinate dehydrogenase cytochrome b subunit: sdhC (C7W88_11535); succinate dehydrogenase membrane anchor subunit: sdhD (C7W88_11540).
(7) Succinate => Succinyl-CoA. ATP + Succinate + CoA <=> ADP + Orthophosphate + Succinyl-CoA (R00405, EC 6.2.1.5). Catalysed by succinyl-CoA synthetase alpha subunit: C7W88_10070, C7W88_15675; succinyl-CoA synthetase beta subunit: C7W88_03865, C7W88_15670.
(8) Succinyl-CoA => 2-Oxoglutarate. 2 Reduced ferredoxin + Succinyl-CoA + CO2 + 2 H+ <=> 2 Oxidized ferredoxin + 2-Oxoglutarate + CoA (R01197, EC 1.2.7.11, 1.2.7.3). Catalysed by 2-oxoglutarate/2-oxoacid ferredoxin oxidoreductase subunit beta: C7W88_11605.
(9) 2-Oxoglutarate => Isocitrate. Isocitrate + NADP+ <=> 2-Oxoglutarate + CO2 + NADPH + H+ (R00267, EC 1.1.1.42). Catalysed by isocitrate dehydrogenase: C7W88_09005.
(10) Isocitrate => cis-Aconitate. Reaction R01900.
(11) cis-Aconitate => Citrate. Reaction R01325.
(12) Citrate => (3S)-Citryl-CoA. Reaction R01322.
(13) (3S)-Citryl-CoA => Oxaloacetate + Acetyl-CoA. Reaction R00354.

## Further reactions
* Acetyl-CoA => Malonyl-CoA. ATP + Acetyl-CoA + HCO3- <=> ADP + Orthophosphate + Malonyl-CoA (R00742, EC 6.4.1.2). Catalysed by acetyl-CoA carboxylase, biotin carboxylase subunit: accC (C7W88_13730); acetyl-CoA carboxylase carboxyl transferase subunit alpha: C7W88_12390; acetyl-CoA carboxylase carboxyl transferase subunit beta: C7W88_09090; acetyl-CoA carboxylase biotin carboxyl carrier protein: C7W88_12180, C7W88_13725.
* (S)-Methylmalonyl-CoA => (R)-Methylmalonyl-CoA. (R)-Methylmalonyl-CoA <=> (S)-Methylmalonyl-CoA (R02765, EC 5.1.99.1). Catalysed by methylmalonyl-CoA/ethylmalonyl-CoA epimerase: mce (C7W88_08275).
* (R)-Methylmalonyl-CoA <=> Succinyl-CoA (R00833, EC 5.4.99.2). Catalysed by methylmalonyl-CoA mutase: C7W88_08280.
* 2-Methylfumaryl-CoA <=> 3-Methylfumaryl-CoA (R09283, EC 5.4.1.3). Catalysed by 2-methylfumaryl-CoA isomerase: C7W88_08755.
* Acetoacetyl-CoA => Acetyl-CoA. 2 Acetyl-CoA <=> CoA + Acetoacetyl-CoA (R00238, EC 2.3.1.9). Catalysed by acetyl-CoA C-acetyltransferase: C7W88_00765, C7W88_08270, C7W88_08565, C7W88_08760, C7W88_14510, C7W88_14725, C7W88_15375, C7W88_16035, C7W88_20790, C7W88_20830.
* 10-Formyltetrahydrofolate => 5,10-Methenyltetrahydrofolate. 5,10-Methenyltetrahydrofolate + H2O <=> 10-Formyltetrahydrofolate + H+ (R01655, EC 3.5.4.9). Catalysed by methylenetetrahydrofolate dehydrogenase (NADP+) / methenyltetrahydrofolate cyclohydrolase: C7W88_04300, C7W88_21070.
* 5,10-Methenyltetrahydrofolate => 5,10-Methylenetetrahydrofolate. 5,10-Methylenetetrahydrofolate + NADP+ <=> 5,10-Methenyltetrahydrofolate + NADPH (R01220, EC 1.5.1.5). Catalysed by methylenetetrahydrofolate dehydrogenase (NADP+) / methenyltetrahydrofolate cyclohydrolase: C7W88_04300, C7W88_21070.
* 5,10-Methylenetetrahydrofolate => 5-Methyltetrahydrofolate. 5-Methyltetrahydrofolate + NAD+ <=> 5,10-Methylenetetrahydrofolate + NADH + H+ (R07168, EC 1.5.1.54). Catalysed by methylenetetrahydrofolate reductase (NADH): C7W88_07715, metF (C7W88_22355).
* Acetate => Acetyl-CoA. ATP + Acetate + CoA <=> AMP + Diphosphate + Acetyl-CoA (R00235, EC 6.2.1.1). Catalysed by acetyl-CoA synthetase: acs (C7W88_08115).

This pathway is Carbon fixation pathways in prokaryotes - Novosphingobium sp. THN1.
KEGG pathway not00720
Class: Metabolism > Energy metabolism
